1236608.7 (emmamglass/PATHGENN): Methane metabolism
Organism: Moraxella catarrhalis BBH18
11 reactions and 10 genes.
The model file names no subsystems; reactions are grouped by the subsystem or pathway that their identifiers have in BiGG, VMH, KEGG or MetaCyc, so a group may be only a fragment of its pathway.
Gene identifiers with a prefix, such as afu:AF_0433, appear to be sequence matches in KEGG and can belong to other species.

reaction | equation | compartment | EC | gene rule | PMID
rxn07849_c: rxn07849 | Formylmethanofuran + H2O <-> Formate + Methanofuran | cytosol | 1.2.99.5 | afu:AF_0433 | -
rxn38706_c: S-FORMYLGLUTATHIONE-HYDROLASE-RXN | S-Formylglutathione + H2O <-> GSH + Formate + H+ | cytosol | 3.1.2.12 | mct:MCR_0445 | -
rxn33750_c: Formate dehydrogenase (NADP+) | NADP + Formate -> NADPH + CO2 | cytosol | 1.17.1.10, 1.2.1.43 | dao:Desac_2111 | -
rxn15964_c: 5,10-methylenetetrahydromethanopterin:glycine hydroxymethyltransferase | H4MPT + L-Serine <-> 5,10-Methylenetetrahydromethanopterin + H2O + Glycine | cytosol | 2.1.2.-, 2.1.2.1 | mct:MCR_1625 | -
rxn33380_c: carbon-monoxide,water:ferredoxin oxidoreductase | CO2 + 3 H+ + Reducedferredoxin <-> H2O + CO + Oxidizedferredoxin | cytosol | 1.2.7.4 | mmd:GYY_08350 | -
rxn16236_c: L-glutamate:coenzyme F420-0 ligase (GDP-forming) | 10-[(2S,3S,4R)-5-{[(1S)-1-carboxylatoethyl phosphonato]oxy}-2,3,4-trihydroxypentyl]-8-hydroxy- 2,4-dioxo-2H,3H,4H,10H-pyrimido[4,5-b]quinolin-3-ide + L-Glutamate + GTP -> Coenzyme F420-1 + Phosphate + GDP + H+ | cytosol | 6.3.2.31 | ttr:Tter_1856 | -
rxn16237_c: L-glutamate:coenzyme F420-1 ligase (GDP-forming) | Coenzyme F420-1 + L-Glutamate + GTP -> Coenzyme F420 + Phosphate + GDP + H+ | cytosol | 6.3.2.34 | ttr:Tter_1856 | -
rxn31335_c: Fructose-Bisphosphate Aldolase, Putative | Glycerone-phosphate + Glyceraldehyde3-phosphate <-> D-fructose-1,6-bisphosphate | cytosol | 4.1.2.13 | mct:MCR_1028 | -
rxn31218_c: Fructose-1,6-Bisphosphatase, Putative / D-Fructose-1,6-Bisphosphate 1-Phosphohydrolase, Putative / Fbpase, Putative | H2O + D-fructose-1,6-bisphosphate <-> Phosphate + D-fructose-6-phosphate | cytosol | 3.1.3.11 | mct:MCR_0403 | -
rxn38970_c: RXN-2962 | S-(Hydroxymethyl)glutathione + NAD <-> NADH + H+ + S-Formylglutathione | cytosol | 1.-.-.-, 1.1.1.284 | mct:MCR_0444 | -
rxn01160_c: Methylamine:L-glutamate N-methyltransferase | Methanamine + L-Glutamate <-> N-Methyl-L-glutamate + NH3 | cytosol | 2.1.1.21 | tee:Tel_14685 | -